A KEGG organism pathway
Organism: Thauera humireducens SgZ-1 (Prokaryotes > Bacteria > Betaproteobacteria > Thauera)
Projected from a reference pathway through KEGG orthologs, so not all of it need apply to this organism.

[Reactions]
3-Hydroxy-3-(4-methylpent-3-en-1-yl)glutaryl-CoA => 7-Methyl-3-oxo-6-octenoyl-CoA. 3-Hydroxy-3-(4-methylpent-3-en-1-yl)glutaryl-CoA <=> 7-Methyl-3-oxo-6-octenoyl-CoA + Acetate (R08090, EC 4.1.3.4). Catalysed by hydroxymethylglutaryl-CoA lyase: AC731_017135.
7-Methyl-3-oxo-6-octenoyl-CoA => 5-Methylhex-4-enoyl-CoA. 7-Methyl-3-oxo-6-octenoyl-CoA + CoA <=> 5-Methylhex-4-enoyl-CoA + Acetyl-CoA (R08091, EC 2.3.1.16). Catalysed by acetyl-CoA acyltransferase: AC731_008310, AC731_008475, AC731_017425, AC731_017845.
(2E)-5-Methylhexa-2,4-dienoyl-CoA => 3-Hydroxy-5-methylhex-4-enoyl-CoA. (2E)-5-Methylhexa-2,4-dienoyl-CoA + H2O <=> 3-Hydroxy-5-methylhex-4-enoyl-CoA (R08093, EC 4.2.1.17). Catalysed by enoyl-CoA hydratase: AC731_008815, AC731_017945; 3-hydroxyacyl-CoA dehydrogenase / enoyl-CoA hydratase / 3-hydroxybutyryl-CoA epimerase: AC731_008120, AC731_017405.
3-Hydroxy-5-methylhex-4-enoyl-CoA => 5-Methyl-3-oxo-4-hexenoyl-CoA. 3-Hydroxy-5-methylhex-4-enoyl-CoA + NAD+ <=> 5-Methyl-3-oxo-4-hexenoyl-CoA + NADH + H+ (R08094, EC 1.1.1.35). Catalysed by 3-hydroxyacyl-CoA dehydrogenase / enoyl-CoA hydratase / 3-hydroxybutyryl-CoA epimerase: AC731_008120, AC731_017405.
5-Methyl-3-oxo-4-hexenoyl-CoA => 3-Methylcrotonyl-CoA. 5-Methyl-3-oxo-4-hexenoyl-CoA + CoA <=> 3-Methylcrotonyl-CoA + Acetyl-CoA (R08095, EC 2.3.1.16). Catalysed by acetyl-CoA acyltransferase: AC731_008310, AC731_008475, AC731_017425, AC731_017845.
cis-2-Methyl-5-isopropylhexa-2,5-dienoyl-CoA => 3-Hydroxy-2,6-dimethyl-5-methylene-heptanoyl-CoA. cis-2-Methyl-5-isopropylhexa-2,5-dienoyl-CoA + H2O <=> 3-Hydroxy-2,6-dimethyl-5-methylene-heptanoyl-CoA (R06411, EC 4.2.1.17). Catalysed by enoyl-CoA hydratase: AC731_008815, AC731_017945; 3-hydroxyacyl-CoA dehydrogenase / enoyl-CoA hydratase / 3-hydroxybutyryl-CoA epimerase: AC731_008120, AC731_017405.
trans-2-Methyl-5-isopropylhexa-2,5-dienoyl-CoA => 3-Hydroxy-2,6-dimethyl-5-methylene-heptanoyl-CoA. trans-2-Methyl-5-isopropylhexa-2,5-dienoyl-CoA + H2O <=> 3-Hydroxy-2,6-dimethyl-5-methylene-heptanoyl-CoA (R06412, EC 4.2.1.17). Catalysed by enoyl-CoA hydratase: AC731_008815, AC731_017945; 3-hydroxyacyl-CoA dehydrogenase / enoyl-CoA hydratase / 3-hydroxybutyryl-CoA epimerase: AC731_008120, AC731_017405.
Links (R)-(+)-Citronellal and Citronellate. (R)-(+)-Citronellal + NAD+ + H2O <=> Citronellate + NADH + H+ (R08087, EC 1.2.1.-). Catalysed by citronellol/citronellal dehydrogenase: AC731_008700.
Links (S)-(-)-Citronellal and Citronellate. (S)-(-)-Citronellal + NAD+ + H2O <=> Citronellate + NADH + H+ (R08096, EC 1.2.1.-). Catalysed by citronellol/citronellal dehydrogenase: AC731_008700.
Links beta-Citronellol and (R)-(+)-Citronellal. beta-Citronellol + NAD+ <=> (R)-(+)-Citronellal + NADH + H+ (R10125, EC 1.1.1.-). Catalysed by citronellol/citronellal dehydrogenase: AC731_008700.
Links (-)-Citronellol and (S)-(-)-Citronellal. (-)-Citronellol + NAD+ <=> (S)-(-)-Citronellal + NADH + H+ (R10126, EC 1.1.1.-). Catalysed by citronellol/citronellal dehydrogenase: AC731_008700.

The pathway described above: Pinene, camphor and geraniol degradation - Thauera humireducens SgZ-1
KEGG pathway thu00907
Class: Metabolism > Metabolism of terpenoids and polyketides
